Path2Models BMID000000141381: Arginine and proline metabolism
Organism: Archaeoglobus veneficus (strain DSM 11195 / SNP6)
33 reactions and 45 genes.
The model assigns no subsystems; reactions are grouped by the KEGG pathway of their KEGG reaction, so a group may be only a fragment of its pathway. Arrows are two-way because the pipeline did not curate directions.

1. 2-(Nomega-L-arginino)succinate arginine-lyase (fumarate-forming), EC 4.3.2.1
   L-argininium(1+) + fumarate(2-) ⇌ (N(omega)-L-arginino)succinate(1-)  (intracellular)
   Genes: argH [Arcve_0270] or MetaCyc_GHD5_275_MONOMER
   KEGG R01086

2. L-Citrulline:L-aspartate ligase (AMP-forming), EC 6.3.4.5
   H(+) + diphosphate(3-) + AMP + (N(omega)-L-arginino)succinate(1-) ⇌ L-citrulline zwitterion + ATP + L-aspartate(1-)  (intracellular)
   Genes: ARCVE_RS09210 [Arcve_1852] or MetaCyc_GHD5_1894_MONOMER
   KEGG R01954

3. Carbamoyl-phosphate:L-ornithine carbamoyltransferase, EC 2.1.3.3
   H(+) + L-citrulline zwitterion + phosphate ⇌ L-ornithinium(1+) + carbamoyl phosphate(2-)  (intracellular)
   Genes: argF [Arcve_1384] or MetaCyc_GHD5_1419_MONOMER
   KEGG R01398

4. N2-Acetyl-L-ornithine amidohydrolase, EC 3.5.1.14, 3.5.1.16
   H2O + N(2)-acetyl-L-ornithine zwitterion ⇌ L-ornithinium(1+) + acetate  (intracellular)
   Genes: ARCVE_RS01530 [Arcve_0309] or argJ [Arcve_0769] or MetaCyc_GHD5_1173_MONOMER
   KEGG R00669

5. N2-Acetyl-L-ornithine:L-glutamate N-acetyltransferase, EC 2.3.1.35
   L-ornithinium(1+) + N-acetyl-L-glutamate(2-) ⇌ N(2)-acetyl-L-ornithine zwitterion + L-glutamate  (intracellular)
   Genes: argJ [Arcve_0769] or ARCVE_RS01530 [Arcve_0309] or MetaCyc_GHD5_783_MONOMER
   KEGG R02282

6. N2-Acetyl-L-ornithine:2-oxoglutarate aminotransferase, EC 2.6.1.11
   2-oxoglutarate + N(2)-acetyl-L-ornithine zwitterion ⇌ 2-acetamido-5-oxopentanoate + L-glutamate  (intracellular)
   Genes: ARCVE_RS09865 [Arcve_1983] or MetaCyc_GHD5_2027_MONOMER
   KEGG R02283

7. N-acetyl-L-glutamate-5-semialdehyde:NADP+ 5-oxidoreductase (phosphrylating), EC 1.2.1.38
   H(+) + N-acetyl-L-gamma-glutamyl phosphate(3-) + NADPH ⇌ 2-acetamido-5-oxopentanoate + NADP(+) + phosphate  (intracellular)
   Genes: argC [Arcve_0628] or MetaCyc_GHD5_636_MONOMER
   KEGG R03443

8. L-Proline:NADP+ 5-oxidoreductase, EC 1.5.1.2
   2 H(+) + (S)-1-pyrroline-5-carboxylate + NADPH ⇌ L-proline + NADP(+)  (intracellular)
   Genes: ARCVE_RS06395 [Arcve_1282] or MetaCyc_GHD5_1315_MONOMER
   KEGG R01251

9. trans-4-Hydroxy-L-proline:NADP+ 5-oxidoreductase, EC 1.5.1.12, 1.5.1.2
   H(+) + H(+) + NADPH + 1-pyrroline-3-hydroxy-5-carboxylate ⇌ NADP(+) + trans-4-hydroxy-L-proline zwitterion  (intracellular)
   Genes: ARCVE_RS06395 [Arcve_1282]
   KEGG R03293

10. trans-4-Hydroxy-L-proline:NAD+ 5-oxidoreductase, EC 1.5.1.12, 1.5.1.2
   H(+) + H(+) + NADH(2-) + 1-pyrroline-3-hydroxy-5-carboxylate ⇌ NAD(+) + trans-4-hydroxy-L-proline zwitterion  (intracellular)
   Genes: ARCVE_RS06395 [Arcve_1282]
   KEGG R03291

11. trans-4-Hydroxy-L-proline:(acceptor) oxidoreductase, EC 1.5.-.-, 1.5.1.12, 1.5.99.8
   H(+) + FADH2 + 1-pyrroline-3-hydroxy-5-carboxylate ⇌ trans-4-hydroxy-L-proline zwitterion + FAD  (intracellular)
   Genes: ARCVE_RS06395 [Arcve_1282]
   KEGG R03295

12. L-Proline:NAD+ 5-oxidoreductase, EC 1.5.1.2, 1.5.99.8
   H(+) + H(+) + NADH(2-) + (S)-1-pyrroline-5-carboxylate ⇌ L-proline + NAD(+)  (intracellular)
   Genes: ARCVE_RS06395 [Arcve_1282]
   KEGG R01248

13. L-glutamate:NAD+ oxidoreductase (deaminating), EC 1.4.1.2, 1.4.1.3, 1.4.1.4
   H2O + NAD(+) + L-glutamate ⇌ H(+) + NADH(2-) + NH4(+) + 2-oxoglutarate  (intracellular)
   Genes: ARCVE_RS01415 [Arcve_0287] or gltA [Arcve_0800] or ARCVE_RS05320 [Arcve_1070]
   KEGG R00243

14. L-erythro-4-hydroxyglutamate:2-oxoglutarate aminotransferase, EC 2.6.1.1, 2.6.1.23
   2-oxoglutarate + 4-hydroxy-L-glutamate(1-) ⇌ L-glutamate + D-4-hydroxy-2-oxoglutarate  (intracellular)
   Genes: ARCVE_RS01415 [Arcve_0287] or ARCVE_RS05320 [Arcve_1070]
   KEGG R05052

15. D-Aspartate:2-oxoglutarate aminotransferase, EC 2.6.1.21
   4-hydroxy-L-glutamate(1-) + oxaloacetate ⇌ D-4-hydroxy-2-oxoglutarate + D-aspartate(1-)  (intracellular)
   Genes: ARCVE_RS01415 [Arcve_0287] or ARCVE_RS05320 [Arcve_1070]
   KEGG R05053

16. L-Glutamate:ammonia ligase (ADP-forming), EC 6.3.1.2
   H(+) + L-glutamine zwitterion + ADP + phosphate ⇌ NH4(+) + ATP + L-glutamate  (intracellular)
   Genes: glnA [Arcve_1684] or MetaCyc_GHD5_1722_MONOMER
   KEGG R00253

17. acetyl-CoA:L-glutamate N-acetyltransferase, EC 2.1.4.1, 2.3.1.1
   H(+) + CoA + N-acetyl-L-glutamate(2-) ⇌ acetyl-CoA(4-) + L-glutamate  (intracellular)
   Genes: argJ [Arcve_0769] or MetaCyc_GHD5_783_MONOMER
   KEGG R00259

18. L-Glutamine amidohydrolase, EC 1.4.1.13, 1.4.7.1, 3.5.1.2, 3.5.1.38, 4.3.3.6, 6.3.5.4, 6.3.5.5
   H2O + L-glutamine zwitterion ⇌ NH4(+) + L-glutamate  (intracellular)
   Genes: glnA [Arcve_1684] or MetaCyc_GHD5_318_MONOMER or MetaCyc_GHD5_521_MONOMER or MetaCyc_GHD5_814_MONOMER or MetaCyc_GHD5_1328_MONOMER or MetaCyc_GHD5_1358_MONOMER or MetaCyc_GHD5_1573_MONOMER
   KEGG R00256

19. L-Glutamate:NADP+ oxidoreductase (deaminating), EC 1.4.1.13, 1.4.1.2, 1.4.1.3, 1.4.1.4
   H2O + NADP(+) + L-glutamate ⇌ H(+) + NH4(+) + 2-oxoglutarate + NADPH  (intracellular)
   Genes: ARCVE_RS01415 [Arcve_0287] or gltA [Arcve_0800] or ARCVE_RS05320 [Arcve_1070] or MetaCyc_GHD5_814_MONOMER or MetaCyc_GHD5_1328_MONOMER
   KEGG R00248

20. N-Carbamoylputrescine amidohydrolase, EC 3.5.1.53
   2 H(+) + N-carbamoylputrescinium(1+) + H2O ⇌ putrescine + CO(2) + NH4(+)  (intracellular)
   Genes: ARCVE_RS05020 [Arcve_1013]
   KEGG R01152

21. S-adenosyl-L-methionine carboxy-lyase [(5-deoxy-5-adenosyl)(3-aminopropyl)methylsulfonium-forming], EC 4.1.1.50
   H(+) + S-adenosyl-L-methionine ⇌ CO(2) + S-adenosylmethioninaminium  (intracellular)
   Genes: speD [Arcve_0368] or MetaCyc_GHD5_374_MONOMER
   KEGG R00178

22. S-adenosylmethioninamine:putrescine 3-aminopropyltransferase, EC 2.5.1.16
   H(+) + spermidine(3+) + 5'-S-methyl-5'-thioadenosine ⇌ putrescine + S-adenosylmethioninaminium  (intracellular)
   Genes: speE [Arcve_1201] or MetaCyc_GHD5_1230_MONOMER
   KEGG R01920

23. S-adenosylmethioninamine:spermidine 3-aminopropyltransferase, EC 2.5.1.16, 2.5.1.22
   H(+) + 5'-S-methyl-5'-thioadenosine + spermine(4+) ⇌ spermidine(3+) + S-adenosylmethioninaminium  (intracellular)
   Genes: speE [Arcve_1201]
   KEGG R02869

24. Agmatine amidinohydrolase, EC 3.5.3.11
   H2O + agmatinium(2+) ⇌ urea + putrescine  (intracellular)
   Genes: speB [Arcve_1214] or MetaCyc_GHD5_1243_MONOMER
   KEGG R01157

25. L-arginine carboxy-lyase (agmatine-forming), EC 4.1.1.19
   H(+) + L-argininium(1+) ⇌ CO(2) + agmatinium(2+)  (intracellular)
   Genes: ARCVE_RS05785 [Arcve_1161] or ARCVE_RS09060 [Arcve_1822] or MetaCyc_GHD5_1189_MONOMER or MetaCyc_GHD5_1863_MONOMER
   KEGG R00566

26. ATP:carbamate phosphotransferase, EC 2.7.2.2
   2 H(+) + carbamoyl phosphate(2-) + ADP ⇌ CO(2) + NH4(+) + ATP  (intracellular)
   KEGG R00150

27. Carbon-dioxide:ammonia ligase (ADP-forming,carbamate-phosphorylating), EC 6.3.4.16
   3 H(+) + carbamoyl phosphate(2-) + 2 ADP + phosphate ⇌ CO(2) + NH4(+) + H2O + 2 ATP  (intracellular)
   Genes: MetaCyc_GHD5_1574_MONOMER
   KEGG R00149

28. L-ornithine ammonia-lyase (cyclizing; L-proline-forming), EC 4.3.1.12
   L-ornithinium(1+) ⇌ L-proline + NH4(+)  (intracellular)
   Genes: ala [Arcve_0937] or MetaCyc_GHD5_958_MONOMER
   KEGG R00671

29. L-proline:(acceptor) oxidoreductase, EC 1.5.99.8
   H(+) + AH2 + (S)-1-pyrroline-5-carboxylate ⇌ L-proline + an oxidized electron acceptor  (intracellular)
   Genes: ARCVE_RS06395 [Arcve_1282]
   KEGG R01253

30. ATP:L-glutamate 5-phosphotransferase, EC 2.7.2.11
   ATP + L-glutamate ⇌ L-gamma-glutamyl phosphate(2-) + ADP  (intracellular)
   Genes: MetaCyc_GHD5_607_MONOMER or MetaCyc_GHD5_2008_MONOMER
   KEGG R00239

31. N-acetyl-L-citrulline amidohydrolase, EC 3.5.1.16, 3.5.1.-
   H2O + N-acetyl-L-citrullinate ⇌ L-citrulline zwitterion + acetate  (intracellular)
   Genes: ARCVE_RS01530 [Arcve_0309] or MetaCyc_GHD5_1173_MONOMER
   KEGG R09107

32. ATP:N-acetyl-L-glutamate 5-phosphotransferase, EC 2.7.2.8
   ATP + N-acetyl-L-glutamate(2-) ⇌ N-acetyl-L-gamma-glutamyl phosphate(3-) + ADP  (intracellular)
   Genes: argB [Arcve_1456] or MetaCyc_GHD5_1492_MONOMER
   KEGG R02649

33. R03314
   H(+) + H2O + (S)-1-pyrroline-5-carboxylate ⇌ L-glutamic 5-semialdehyde zwitterion  (intracellular)
   KEGG R03314

Genes: ARCVE_RS09210, MetaCyc_GHD5_1894_MONOMER, argH, MetaCyc_GHD5_275_MONOMER, glnA, MetaCyc_GHD5_1722_MONOMER, speE, MetaCyc_GHD5_1230_MONOMER, speD, MetaCyc_GHD5_374_MONOMER, argF, MetaCyc_GHD5_1419_MONOMER, argJ, MetaCyc_GHD5_783_MONOMER, argB, MetaCyc_GHD5_1492_MONOMER, argC, MetaCyc_GHD5_636_MONOMER, ARCVE_RS09865, MetaCyc_GHD5_2027_MONOMER, ARCVE_RS01530, MetaCyc_GHD5_1173_MONOMER, ARCVE_RS06395, MetaCyc_GHD5_1315_MONOMER, ARCVE_RS01415, ARCVE_RS05320, ARCVE_RS05785, ARCVE_RS09060, MetaCyc_GHD5_1189_MONOMER, MetaCyc_GHD5_1863_MONOMER, speB, MetaCyc_GHD5_1243_MONOMER, ARCVE_RS05020, ala, MetaCyc_GHD5_958_MONOMER, MetaCyc_GHD5_318_MONOMER, MetaCyc_GHD5_521_MONOMER, MetaCyc_GHD5_814_MONOMER, MetaCyc_GHD5_1328_MONOMER, MetaCyc_GHD5_1358_MONOMER, MetaCyc_GHD5_1573_MONOMER, gltA, MetaCyc_GHD5_1574_MONOMER, MetaCyc_GHD5_607_MONOMER, MetaCyc_GHD5_2008_MONOMER